AGORA2 Bacillus cereus HuB4 4: genome-scale metabolic model of Bacillus cereus HuB4 4 (version 2.01)
AGORA2 reconstructs the metabolism of human-associated microbes: drafts from KBase/ModelSEED refined with the DEMETER pipeline (Heinken et al. 2023, PMID 36658342).

The model has 1977 reactions, 1832 metabolites and 1798 genes. Metabolites by compartment: cytosol 1647, extracellular space 185.

Subsystems (reactions, genes):
- Exchange/demand reaction: 204, 140
- Glycerophospholipid metabolism: 202, 84
- Transport, extracellular: 191, 241
- Fatty acid synthesis: 127, 33
- Cell wall biosynthesis: 83, 65
- Nucleotide interconversion: 76, 73
- Arginine and proline metabolism: 48, 81
- Valine, leucine, and isoleucine metabolism: 46, 63
- Methionine and cysteine metabolism: 38, 81
- Xenobiotics metabolism: 38, 44
- Glycolysis/gluconeogenesis: 36, 61
- Flavonoid, isoflavonoid, and polyphenol metabolism: 34, 24
- Reactions with no subsystem: 30, 71
- Folate metabolism: 29, 42
- Ubiquinone and other terpenoid-quinone biosynthesis: 26, 18
- Citric acid cycle: 25, 30
- Glycine, serine, alanine, and threonine metabolism: 23, 36
- Pentose phosphate pathway: 23, 36
- Pyruvate metabolism: 22, 44
- Pyrimidine catabolism: 21, 30
- Starch and sucrose metabolism: 21, 20
- Pyrimidine synthesis: 21, 22
- Tryptophan metabolism: 20, 45
- Histidine metabolism: 19, 34
- Peptide metabolism: 19, 9
- Miscellaneous: 19, 51
- NAD metabolism: 18, 30
- Terpenoid backbone biosynthesis: 18, 21
- Lysine metabolism: 17, 36
- Biotin metabolism: 17, 13
- Thiamine metabolism: 17, 26
- Phenylalanine metabolism: 17, 39
- Propanoate metabolism: 16, 40
- Fructose and mannose metabolism: 16, 29
- Glutamate metabolism: 15, 24
- Fatty acid oxidation: 15, 26
- Alanine and aspartate metabolism: 15, 37
- Pentose and glucuronate interconversions: 14, 29
- Aminosugar metabolism: 14, 27
- Glyoxylate and dicarboxylate metabolism: 13, 25
- Purine catabolism: 13, 28
- Butanoate metabolism: 13, 26
- Vitamin B12 metabolism: 13, 11
- Vitamin B2 metabolism: 13, 16
- CoA synthesis: 12, 15
- Sulfur metabolism: 12, 28
- Purine synthesis: 11, 14
- Urea cycle: 10, 20
- Heme synthesis: 10, 16
- Beta-alanine metabolism: 9, 22
- Nucleotide sugar metabolism: 9, 15
- Tyrosine metabolism: 8, 36
- Vitamin B6 metabolism: 8, 10
- Drug metabolism: 8, 9
- Glutathione metabolism: 8, 12
- Galactose metabolism: 7, 19
- Aminobenzoate degradation: 6, 17
- Plant polysaccharide degradation: 5, 3
- Nitrogen metabolism: 5, 3
- Ascorbate and aldarate metabolism: 5, 8
- Tetrahydrobiopterin metabolism: 5, 6
- Cholesterol metabolism: 5, 7
- Selenoamino acid metabolism: 5, 21
- Unassigned: 5, 10
- Zeatin biosynthesis: 4, 4
- Nucleotide salvage pathway: 4, 7
- Phenylpropanoid biosynthesis: 4, 2
- Methane metabolism: 4, 4
- O-glycan degradation: 4, 1
- Vitamin A metabolism: 4, 8
- Inositol phosphate metabolism: 4, 2
- Benzoate degradation: 3, 3
- Fluorobenzoate degradation: 3, 1
- Biosynthesis of 12-, 14- and 16-membered macrolides: 3, 2
- Steroid metabolism: 3, 4
- N-glycan degradation: 3, 4
- Sphingolipid metabolism: 3, 8
- Squalene and cholesterol synthesis: 3, 6
- Bile acid metabolism: 3, 34
- Geraniol degradation: 3, 8
- Lipopolysaccharide biosynthesis: 3, 5
- Bile acid synthesis: 3, 8
- Fatty acid biosynthesis: 3, 2
- Isoquinoline alkaloid biosynthesis: 3, 4
- ROS detoxification: 3, 21
- D-Arginine and D-ornithine metabolism: 2, 2
- Toluene degradation: 2, 3
- Carbon fixation pathways in prokaryotes: 2, 8
- Tropane, piperidine and pyridine alkaloid biosynthesis: 2, 2
- Atrazine degradation: 2, 4
- Oxidative phosphorylation: 2, 6
- tRNA Charging: 2, 3
- Biosynthesis of siderophore group nonribosomal peptides: 2, 18
- Taurine and hypotaurine metabolism: 2, 6
- Histone phosphorylation: 2, 4
- Limonene and pinene degradation: 2, 4
- Naphthalene degradation: 2, 6
- Others: 2, 4
- Glycine, serine and threonine metabolism: 1, 1
- Phosphonate and phosphinate metabolism: 1, 1
- Indole alkaloid biosynthesis: 1, 2
- C5-branched dibasic acid metabolism: 1, 1
- Nicotine degradation: 1, 1
- Alkaloid synthesis: 1, 1
- Glycosphingolipid metabolism: 1, 3
- Arachidonic acid metabolism: 1, 1
- Primary amine metabolism: 1, 2
- Cyanoamino acid metabolism: 1, 4
- Aminophosphonate metabolism: 1, 2
- Lipoate metabolism: 1, 1
- Carbon fixation in photosynthetic organisms: 1, 1